results_no_weight_file (opencobra/cobratoolbox): Alternate Carbon Metabolism
Organism: Escherichia coli str. K-12 substr. MG1655
182 reactions and 161 genes.

1. 2-dehydro-D-gluconate reductase (NADH)
   2-Dehydro-D-gluconate + H+ + NADH → D-Gluconate + NAD+  (cytosol)
   Genes: ghrB
   Evidence: PMID 9811658

2. 5-dehydro-D-gluconate reductase, EC 1.1.1.69
   5-Dehydro-D-gluconate + H+ + NADPH ⇌ D-Gluconate + NADP+  (cytosol)
   Genes: idnO
   Evidence: PMID 9658018

3. gluconokinase, EC 2.7.1.12
   ATP + D-Gluconate → 6-Phospho-D-gluconate + ADP + H+  (cytosol)
   Genes: (gntK) or (idnK)
   Note: LOCUS:b3437#ABBREVIATION:gntK#ECNUMBERS:2.7.1.12#

4. 2-dehydro-D-gluconate reductase (NADPH), EC 1.1.1.215
   2-Dehydro-D-gluconate + H+ + NADPH → D-Gluconate + NADP+  (cytosol)
   Genes: ghrB
   Evidence: PMID 9811658

5. 3-hydroxycinnamate hydroxylase, EC 1.14.13.127
   3-hydroxycinnamic acid + H+ + NADH + O2 → 2,3-dihydroxicinnamic acid + H2O + NAD+  (cytosol)
   Genes: mhpA
   Evidence: PMID 9603882
   Note: JLR- see PMID:9603882

6. 2,3-dihydroxycinnamate 1,2-dioxygenase, EC 1.13.11.16
   2,3-dihydroxicinnamic acid + O2 → H+ + 2-hydroxy-6-ketononatrienedioate  (cytosol)
   Genes: mhpB
   Evidence: PMID 9603882
   Note: JLR- see PMID: 9603882

7. 2-hydroxy-6-ketononotrienedioate hydrolase, EC 3.7.1.14
   H2O + 2-hydroxy-6-ketononatrienedioate → Fumarate + H+ + 2-Oxopent-4-enoate  (cytosol)
   Genes: mhpC
   Evidence: PMID 9603882, 9098055
   Note: JLR- see PMID 9603882 and PMID 9098055

8. 2-oxopent-4-enoate hydratase, EC 4.2.1.80
   H2O + 2-Oxopent-4-enoate → 4-Hydroxy-2-oxopentanoate  (cytosol)
   Genes: mhpD
   Evidence: PMID 9098055

9. 4-hydroxy-2-oxopentanoate aldolase, EC 4.1.2, 4.1.2.n4, 4.1.3.39
   4-Hydroxy-2-oxopentanoate → Acetaldehyde + Pyruvate  (cytosol)
   Genes: mhpE
   Evidence: PMID 9098055
   Note: JLR (Kegg reaction R00750)

10. aldehyde dehydrogenase (acetaldehyde, NAD), EC 1.2.1.3
   Acetaldehyde + H2O + NAD+ → Acetate + 2 H+ + NADH  (cytosol)
   Genes: puuC
   Note: Only acetaldehyde considered for now. See also 1.2.1.4. Wide specificity, including oxidation of D-glucuronolactone to D-glucarate. Formerly EC 1.1.1.70

11. aldehyde dehydrogenase (acetaldehyde, NADP), EC 1.2.1.4
   Acetaldehyde + H2O + NADP+ → Acetate + 2 H+ + NADPH  (cytosol)
   Genes: aldB
   Evidence: PMID 15659684
   Note: See also ALDH1 (1.2.1.3)

12. 2-dehydro-3-deoxy-6-phosphogalactonate aldolase, EC 4.1.2.21
   2-Dehydro-3-deoxy-D-galactonate 6-phosphate ⇌ Glyceraldehyde 3-phosphate + Pyruvate  (cytosol)
   Genes: dgoA

13. Tagatose-bisphosphate aldolase, EC 4.1.2.40
   D-Tagatose 1,6-biphosphate ⇌ Dihydroxyacetone phosphate + Glyceraldehyde 3-phosphate  (cytosol)
   Genes: (kbaY and kbaZ) or (gatY and gatZ)
   Evidence: PMID 10931310

14. L-fuculose 1-phosphate aldolase, EC 4.1.2.17
   L-Fuculose 1-phosphate ⇌ Dihydroxyacetone phosphate + L-Lactaldehyde  (cytosol)
   Genes: (ygbL) or (fucA)

15. glycerol-3-phosphate dehydrogenase (NADP), EC 1.1.1.94
   Glycerol 3-phosphate + NADP+ ⇌ Dihydroxyacetone phosphate + H+ + NADPH  (cytosol)
   Genes: gpsA
   Note: LOCUS:b3608#ABBREVIATION:gpsA#ECNUMBERS:1.1.1.94#

16. Rhamnulose-1-phosphate aldolase, EC 4.1.2.19
   L-Rhamnulose 1-phosphate ⇌ Dihydroxyacetone phosphate + L-Lactaldehyde  (cytosol)
   Genes: rhaD

17. lactaldehyde dehydrogenase, EC 1.2.1.21
   H2O + L-Lactaldehyde + NAD+ → 2 H+ + L-Lactate + NADH  (cytosol)
   Genes: aldA
   Note: JLR- added irreversible form of LCAD

18. lacaldehyde reductase (S-propane-1,2-diol forming), EC 1.1.1.77
   H+ + L-Lactaldehyde + NADH ⇌ (S)-Propane-1,2-diol + NAD+  (cytosol)
   Genes: fucO

19. methylisocitrate lyase, EC 4.1.3.30
   methylisocitrate ⇌ Pyruvate + Succinate  (cytosol)
   Genes: prpB
   Evidence: PMID 9325432

20. Propanoyl-CoA: succinate CoA-transferase, EC 2.8.3.1
   Propanoyl-CoA + Succinate → Propionate (n-C3:0) + Succinyl-CoA  (cytosol)
   Genes: scpC
   Evidence: PMID 10769117

21. acetate-CoA ligase (ADP-forming), EC 6.2.1.13
   ATP + CoA + Propionate (n-C3:0) → ADP + Phosphate + Propanoyl-CoA  (cytosol)
   Genes: prpE
   Evidence: PMID 9325432
   Note: JLR- also acts on propanoate

22. 2-methylcitrate synthase, EC 4.1.3.31
   H2O + Oxaloacetate + Propanoyl-CoA → 2-Methylcitrate + CoA + H+  (cytosol)
   Genes: prpC
   Evidence: PMID 9325432
   Note: NCD
new EC is 2.3.3.5 - NCD

23. 2-methylcitrate dehydratase, EC 4.2.1.79
   2-Methylcitrate → cis-2-Methylaconitate + H2O  (cytosol)
   Genes: prpD
   Evidence: PMID 11782506

24. 2-methylisocitrate dehydratase, EC 4.2.1.99
   cis-2-Methylaconitate + H2O → methylisocitrate  (cytosol)
   Genes: acnB
   Evidence: PMID 12473114

25. Phosphate acetyltransferase, EC 2.3.1.222, 2.3.1.8
   Phosphate + Propanoyl-CoA → CoA + Propanoyl phosphate  (cytosol)
   Genes: pta
   Evidence: PMID 9484901

26. Propionate kinase, EC 2.7.2.1
   ADP + Propanoyl phosphate ⇌ ATP + Propionate (n-C3:0)  (cytosol)
   Genes: tdcD
   Evidence: PMID 9484901

27. Methylmalonyl-CoA mutase, EC 5.4.99.2
   Succinyl-CoA → (R)-Methylmalonyl-CoA  (cytosol)
   Genes: scpA
   Evidence: PMID 10769117

28. methylmalonyl-CoA epimerase, EC 5.1.99.1
   (R)-Methylmalonyl-CoA ⇌ (S)-Methylmalonyl-CoA  (cytosol)

29. Methylmalonyl-CoA decarboxylase, EC 4.1.1.41
   H+ + (S)-Methylmalonyl-CoA → CO2 + Propanoyl-CoA  (cytosol)
   Genes: scpB
   Evidence: PMID 10769117

30. 3-(3-hydroxy-phenyl)propionate hydroxylase, EC 1.14.13.127
   3-(3-hydroxy-phenyl)propionate + H+ + NADH + O2 → 3-(2,3-Dihydroxyphenyl)propanoate + H2O + NAD+  (cytosol)
   Genes: mhpA
   Evidence: PMID 9603882
   Note: JLR- see PMID 9603882

31. 2,3-dihydroxypheylpropionate 1,2-dioxygenase, EC 1.13.11.16
   3-(2,3-Dihydroxyphenyl)propanoate + O2 → H+ + 2-Hydroxy-6-oxonona-2,4-diene-1,9-dioate  (cytosol)
   Genes: mhpB
   Evidence: PMID 9603882, 8399388

32. 2-hydroxy-6-ketonona-2,4-dienedioic acid hydrolase, EC 3.7.1.14
   H2O + 2-Hydroxy-6-oxonona-2,4-diene-1,9-dioate → H+ + 2-Oxopent-4-enoate + Succinate  (cytosol)
   Genes: mhpC
   Evidence: PMID 9603882, 9098055
   Note: JLR- Kegg reaction 02603

33. arabinose-5-phosphate isomerase, EC 5.3.1.13
   D-Ribulose 5-phosphate ⇌ D-Arabinose 5-phosphate  (cytosol)
   Genes: (gutQ) or (kdsD)
   Evidence: PMID 12805358

34. alpha-amylase
   1,4-alpha-D-glucan → Maltohexaose  (cytosol)
   Genes: amyA
   Note: AMF
reaction represents the conversion of glucan to a maltodexrin

35. Amylomaltase (maltohexaose), EC 2.4.1.25
   Maltose + Maltohexaose → D-Glucose + Maltoheptaose  (cytosol)
   Genes: malQ
   Evidence: PMID 9529892

36. D-glucose O-acetyltransferase, EC 2.3.1.79
   Acetyl-CoA + D-Glucose ⇌ 6-Acetyl-D-glucose + CoA  (cytosol)
   Genes: maa
   Evidence: PMID 1856235

37. xylose isomerase, EC 5.3.1.5
   D-Glucose ⇌ D-Fructose  (cytosol)
   Genes: xylA
   Note: Special case of xylose isomerase

38. hexokinase (D-fructose:ATP), EC 2.7.1.1
   ATP + D-Fructose → ADP + D-Fructose 6-phosphate + H+  (cytosol)
   Genes: mak
   Evidence: PMID 11361065, 16086580
   Note: D-Glucose, D-mannose, D-fructose, sorbitol and D-glucosamine can act as acceptors; ITP and dATP can act as donors. The liver isoenzyme has sometimes been called glucokinase.
Same as 2.7.1.4

39. Allulose 6-phosphate epimerase, EC 5.1.3, 5.1.3.-
   Allulose 6-phosphate ⇌ D-Fructose 6-phosphate  (cytosol)
   Genes: alsE
   Evidence: PMID 9401019, 10559180

40. D-fructose 6-phosphate phosphatase
   D-Fructose 6-phosphate + H2O → D-Fructose + Phosphate  (cytosol)
   Genes: ybiV
   Evidence: PMID 15657928

41. mannitol-1-phosphate 5-dehydrogenase, EC 1.1.1.17
   D-Mannitol 1-phosphate + NAD+ ⇌ D-Fructose 6-phosphate + H+ + NADH  (cytosol)
   Genes: mtlD
   Note: LOCUS:b3600#ABBREVIATION:mtlD#ECNUMBERS:1.1.1.17#

42. mannose-6-phosphate isomerase, EC 5.3.1.8
   D-Mannose 6-phosphate ⇌ D-Fructose 6-phosphate  (cytosol)
   Genes: manA
   Note: LOCUS:b1613#ABBREVIATION:manA#ECNUMBERS:5.3.1.8#

43. sorbitol-6-phosphate dehydrogenase, EC 1.1.1.140
   NAD+ + D-Sorbitol 6-phosphate ⇌ D-Fructose 6-phosphate + H+ + NADH  (cytosol)
   Genes: srlD

44. Maltodextrin glucosidase (maltoheptaose), EC 3.2.1.20
   H2O + Maltoheptaose → D-Glucose + Maltohexaose  (cytosol)
   Genes: malZ
   Evidence: PMID 9529892

45. Maltodextrin glucosidase (maltohexaose), EC 3.2.1.20
   H2O + Maltohexaose → D-Glucose + Maltopentaose  (cytosol)
   Genes: malZ
   Evidence: PMID 9529892

46. Amylomaltase (maltopentaose), EC 2.4.1.25
   Maltose + Maltopentaose → D-Glucose + Maltohexaose  (cytosol)
   Genes: malQ
   Evidence: PMID 9529892

47. Maltodextrin phosphorylase (maltohexaose), EC 2.4.1.1
   Maltohexaose + Phosphate ⇌ D-Glucose 1-phosphate + Maltopentaose  (cytosol)
   Genes: malP
   Evidence: PMID 9529892

48. Maltodextrin phosphorylase (maltopentaose), EC 2.4.1.1
   Maltopentaose + Phosphate ⇌ D-Glucose 1-phosphate + Maltotetraose  (cytosol)
   Genes: malP
   Evidence: PMID 9529892

49. Maltodextrin phosphorylase (maltoheptaose), EC 2.4.1.1
   Maltoheptaose + Phosphate ⇌ D-Glucose 1-phosphate + Maltohexaose  (cytosol)
   Genes: malP
   Evidence: PMID 9529892

50. phosphoglucomutase, EC 5.4.2.2
   D-Glucose 1-phosphate ⇌ D-Glucose 6-phosphate  (cytosol)
   Genes: (pgm) or (yqaB)
   Note: LOCUS:b0688#ABBREVIATION:pgm#ECNUMBERS:5.4.2.2#

51. Fructoselysine phosphate deglycase
   fructoselysine Phosphate + H2O ⇌ D-Glucose 6-phosphate + L-Lysine  (cytosol)
   Genes: frlB
   Evidence: PMID 12147680
   Note: MKA
homologous to glucosamine G-P synthase
Km=0.4mM

52. alpha,alpha-trehalose-phosphate synthase (UDP-forming), EC 2.4.1.15
   D-Glucose 6-phosphate + UDPglucose → H+ + alpha,alpha'-Trehalose 6-phosphate + UDP  (cytosol)
   Genes: otsA
   Evidence: PMID 8892826, 3131312, 8045430
   Note: TRE6PS is a part of TRE6PS/TRE6PP complex
IF

53. trehalose-6-phosphate hydrolase, EC 3.2.1.93
   H2O + alpha,alpha'-Trehalose 6-phosphate → D-Glucose 6-phosphate + D-Glucose  (cytosol)
   Genes: treC
   Note: LOCUS:b4239#ABBREVIATION:treC#ECNUMBERS:3.2.1.93#

54. trehalose-phosphatase, EC 3.1.3.12
   H2O + alpha,alpha'-Trehalose 6-phosphate → Phosphate + Trehalose  (cytosol)
   Genes: otsB
   Evidence: PMID 8892826, 8045430
   Note: TRE6PS is a part of TRE6PS/TRE6PP complex
IF

55. alpha,alpha-trehalase, EC 3.2.1.28
   H2O + Trehalose → 2 D-Glucose  (cytosol)
   Genes: treF
   Evidence: PMID 8892826

56. UDPglucose--hexose-1-phosphate uridylyltransferase, EC 2.7.7.12
   alpha-D-Galactose 1-phosphate + UDPglucose ⇌ D-Glucose 1-phosphate + UDPgalactose  (cytosol)
   Genes: galT

57. UDPglucose 4-epimerase, EC 5.1.3.2
   UDPglucose ⇌ UDPgalactose  (cytosol)
   Genes: galE
   Note: LOCUS:b0759#ABBREVIATION:galE#ECNUMBERS:5.1.3.2#

58. Amylomaltase (maltotetraose), EC 2.4.1.25
   Maltose + Maltotetraose → D-Glucose + Maltopentaose  (cytosol)
   Genes: malQ
   Evidence: PMID 9529892

59. Maltodextrin glucosidase (maltopentaose), EC 3.2.1.20, 3.2.1.74
   H2O + Maltopentaose → D-Glucose + Maltotetraose  (cytosol)
   Genes: malZ
   Evidence: PMID 9529892

60. Maltodextrin glucosidase (maltotetraose)
   H2O + Maltotetraose → D-Glucose + Maltotriose  (cytosol)
   Genes: malZ
   Evidence: PMID 9529892

61. Amylomaltase (maltotriose), EC 2.4.1.25
   Maltose + Maltotriose → D-Glucose + Maltotetraose  (cytosol)
   Genes: malQ
   Evidence: PMID 9529892

62. Maltodextrin glucosidase (maltotriose), EC 3.2.1.20
   H2O + Maltotriose → D-Glucose + Maltose  (cytosol)
   Genes: malZ
   Evidence: PMID 9529892

63. maltose O-acetyltransferase, EC 2.3.1.79
   Acetyl-CoA + Maltose ⇌ Acetyl-maltose + CoA  (cytosol)
   Genes: maa
   Evidence: PMID 1856235

64. alpha-amylase (periplasm)
   1,4-alpha-D-glucan → Maltohexaose  (periplasm)
   Genes: malS
   Note: AMF
reaction represents the conversion of glucan to a maltodexrin

65. Arbutin 6-phosphate glucohydrolase, EC 3.2.1.86
   Arbutin 6-phosphate + H2O → D-Glucose 6-phosphate + Hydroquinone  (cytosol)
   Genes: bglA
   Evidence: PMID 4576407
   Note: JLR (Kegg R05133)

66. acetyl-CoA:acetoacetyl-CoA transferase, EC 2.8.3.8, 2.8.3.9
   Acetoacetate + Acetyl-CoA → Acetoacetyl-CoA + Acetate  (cytosol)
   Genes: atoA and atoD

67. N-acetylmuramate 6-phosphate hydrolase, EC 4.2.1.126
   N-acetylmuramate 6-phosphate + H2O → N-Acetyl-D-glucosamine 6-phosphate + D-Lactate  (cytosol)
   Evidence: PMID 15060041
   Note: JLR- reaction is assumed, not sure about it at all

68. N-acetylglucosamine-6-phosphate deacetylase, EC 3.5.1.25
   N-Acetyl-D-glucosamine 6-phosphate + H2O → Acetate + D-Glucosamine 6-phosphate  (cytosol)
   Genes: nagA
   Note: acetylglucosamine phosphate deacetylase; 
acetylaminodeoxyglucosephosphate acetylhydrolase; 
2-acetamido-2-deoxy-D-glucose-6-phosphate amidohydrolase

69. glucosamine-6-phosphate deaminase, EC 3.5.99.6
   D-Glucosamine 6-phosphate + H2O → D-Fructose 6-phosphate + Ammonium  (cytosol)
   Genes: nagB
   Note: Previously EC 5.3.1.10

70. N-acetylmannosamine 6-phosphate epimerase, EC 5.1.3.9
   N-Acetyl-D-mannosamine 6-phosphate ⇌ N-Acetyl-D-glucosamine 6-phosphate  (cytosol)
   Genes: nanE
   Evidence: PMID 9864311, 14617154

71. N-Acetylneuraminate lyase, EC 4.1.3.3
   N-Acetylneuraminate → N-Acetyl-D-mannosamine + Pyruvate  (cytosol)
   Genes: nanA

72. N-acetyl-D-mannosamine kinase, EC 2.7.1.60
   N-Acetyl-D-mannosamine + ATP → N-Acetyl-D-mannosamine 6-phosphate + ADP + H+  (cytosol)
   Genes: nanK
   Evidence: PMID 9864311, 14617154, 16086580
   Note: JLR - Kegg R02705

73. adenosine hydrolase, EC 3.2.2.8
   Adenosine + H2O → Adenine + D-Ribose  (cytosol)
   Genes: rihC
   Evidence: PMID 11027694
   Note: tv
D or L-ribose

74. ribokinase, EC 2.7.1.15
   ATP + D-Ribose → ADP + H+ + alpha-D-Ribose 5-phosphate  (cytosol)
   Genes: rbsK
   Note: LOCUS:b3752#ABBREVIATION:rbsK#ECNUMBERS:2.7.1.15#

75. phosphopentomutase, EC 5.4.2.7
   alpha-D-Ribose 1-phosphate ⇌ alpha-D-Ribose 5-phosphate  (cytosol)
   Genes: (deoB) or (yhfW)
   Note: LOCUS:b3380#ABBREVIATION:yhfW#

76. ribose 5-phosphate phosphatase
   H2O + alpha-D-Ribose 5-phosphate → Phosphate + D-Ribose  (cytosol)
   Genes: ybiV
   Evidence: PMID 15657928

77. alcohol dehydrogenase (glycerol), EC 1.1.1.1
   D-Glyceraldehyde + H+ + NADH ⇌ Glycerol + NAD+  (cytosol)
   Genes: frmA

78. Glycerol dehydrogenase, EC 1.1.1.6
   Glycerol + NAD+ → Dihydroxyacetone + H+ + NADH  (cytosol)
   Genes: gldA
   Evidence: PMID 8132480

79. Dihydroxyacetone phosphotransferase, EC 2.7.1.121
   Dihydroxyacetone + Phosphoenolpyruvate → Dihydroxyacetone phosphate + Pyruvate  (cytosol)
   Genes: (ptsH) and (dhaK) and (dhaL) and (ptsI) and (dhaM)
   Evidence: PMID 11021910, 11350937

80. glycerol kinase, EC 2.7.1.30
   ATP + Glycerol → ADP + Glycerol 3-phosphate + H+  (cytosol)
   Genes: glpK
   Note: LOCUS:b3926#ABBREVIATION:glpK#ECNUMBERS:2.7.1.30#

81. glycerol-3-phosphatase, EC 3.1.3.2, 3.1.3.21
   Glycerol 3-phosphate + H2O → Glycerol + Phosphate  (cytosol)
   Genes: ybiV
   Evidence: PMID 15657928
   Note: EC 3.1.3.-
NCD

82. aldehyde dehydrogenase (phenylacetaldehyde, NAD), EC 1.2.1.39
   H2O + NAD+ + Phenylacetaldehyde → 2 H+ + NADH + Phenylacetic acid  (cytosol)
   Genes: feaB
   Evidence: PMID 11729263, 9109378

83. phenylacetate-CoA ligase, EC 6.2.1.30
   ATP + CoA + Phenylacetic acid → AMP + Phenylacetyl-CoA + Diphosphate  (cytosol)
   Genes: paaK
   Evidence: PMID 11729263, 9748275

84. aldehyde dehydrogenase (propanal, NADP)
   H2O + NADP+ + Propanal → 2 H+ + NADPH + Propionate (n-C3:0)  (cytosol)
   Genes: aldB
   Evidence: PMID 15659684

85. aldehyde dehydrogenase (butanal, NAD)
   Butanal + H2O + NAD+ → Butyrate (n-C4:0) + 2 H+ + NADH  (cytosol)

86. Acetyl-CoA:butyrate-CoA transferase, EC 2.8.3.8
   Acetyl-CoA + Butyrate (n-C4:0) → Acetate + Butanoyl-CoA  (cytosol)
   Genes: atoA and atoD

87. Allose kinase, EC 2.7.1.55
   D-Allose + ATP → ADP + D-Allose 6-phosphate + H+  (cytosol)
   Genes: alsK
   Evidence: PMID 9401019, 10559180, 16086580

88. Allose 6-phosphate isomerase, EC 5.3.1.6
   D-Allose 6-phosphate ⇌ Allulose 6-phosphate  (cytosol)
   Genes: rpiB
   Evidence: PMID 9401019, 10559180

89. allantoate amidohydrolase, EC 3.5.3.9
   Allantoate + 2 H2O + 2 H+ → CO2 + 2 Ammonium + (-)-Ureidoglycolate  (cytosol)
   Genes: allC
   Evidence: PMID 10601204, 7503567
   Note: JLR
two reactions: ureidoglycine is an intermediate

90. ureidoglycolate dehydrogenase, EC 1.1.1.154
   NAD+ + (-)-Ureidoglycolate → H+ + NADH + Oxalureate  (cytosol)
   Genes: allD
   Evidence: PMID 10601204

91. altronate hydrolase, EC 4.2.1.7
   D-Altronate → 2-Dehydro-3-deoxy-D-gluconate + H2O  (cytosol)
   Genes: uxaA
   Note: LOCUS:b3091#ABBREVIATION:uxaA#ECNUMBERS:4.2.1.7#

92. 2-dehydro-3-deoxygluconokinase, EC 2.7.1.45
   2-Dehydro-3-deoxy-D-gluconate + ATP → 2-Dehydro-3-deoxy-D-gluconate 6-phosphate + ADP + H+  (cytosol)
   Genes: kdgK
   Note: LOCUS:b3526#ABBREVIATION:kdgK#ECNUMBERS:2.7.1.45#

93. L-arabinose isomerase, EC 5.3.1.4
   L-Arabinose ⇌ L-Ribulose  (cytosol)
   Genes: araA
   Note: LOCUS:b0062#ABBREVIATION:araA#ECNUMBERS:5.3.1.4#

94. L-ribulokinase (L-ribulose), EC 2.7.1.16
   ATP + L-Ribulose → ADP + H+ + L-Ribulose 5-phosphate  (cytosol)
   Genes: araB
   Evidence: PMID 11747300
   Note: Ribitol and L-arabinitol can also act as acceptors.

95. L-ribulose-phosphate 4-epimerase, EC 5.1.3.4
   L-Ribulose 5-phosphate ⇌ D-Xylulose 5-phosphate  (cytosol)
   Genes: (araD) or (sgbE) or (ulaF)
   Evidence: PMID 11741871
   Note: LOCUS:b0061#ABBREVIATION:araD#ECNUMBERS:5.1.3.4#

96. L-ascorbate 6-phosphate lactonase, EC 3.1.1, 3.1.1.-
   L-ascorbate-6-phosphate + H2O → 3-keto-L-gulonate-6-phosphate + H+  (cytosol)
   Genes: ulaG
   Evidence: PMID 12644495

97. 3-keto-L-gulonate 6-phosphate decarboxylase, EC 4.1.1.85
   3-keto-L-gulonate-6-phosphate + H+ → CO2 + L-Xylulose 5-phosphate  (cytosol)
   Genes: (ulaD) or (sgbH)
   Evidence: PMID 11741871

98. L-xylulose 5-phosphate 3-epimerase, EC 5.-.-.-, 5.1.3.22
   L-Xylulose 5-phosphate → L-Ribulose 5-phosphate  (cytosol)
   Genes: ulaE
   Evidence: PMID 11741871

99. Cinnamate dioxygenase, EC 1.14.12.19
   trans-Cinnamate + H+ + NADH + O2 → cis-3-(3-carboxyethenyl)-3,5-cyclohexadiene-1,2-diol + NAD+  (cytosol)
   Genes: hcaD and hcaF and hcaE and hcaC
   Evidence: PMID 9603882
   Note: JLR- see PMID 9603882

100. 2,3-dihydroxycinnamate dehydrogenase, EC 1.3.1.87
   cis-3-(3-carboxyethenyl)-3,5-cyclohexadiene-1,2-diol + NAD+ → 2,3-dihydroxicinnamic acid + H+ + NADH  (cytosol)
   Genes: hcaB
   Evidence: PMID 9603882
   Note: JLR - see PMID:9603882

101. Cytidine hydrolase, EC 3.2.2.8
   Cytidine + H2O → Cytosine + D-Ribose  (cytosol)
   Genes: (rihB) or (rihC) or (rihA)
   Evidence: PMID 14993681, 11027694

102. 2,3-diaminopropionate amonnia lyase, EC 4.3.1.15
   2,3-diaminopropionate + H2O → 2 Ammonium + Pyruvate  (cytosol)
   Genes: ygeX
   Evidence: PMID 12596860

103. 2,5-diketo-D-gluconate reductase
   2,5-diketo-D-gluconate + H+ + NADPH → 2-Dehydro-L-gulonate + NADP+  (cytosol)
   Genes: (dkgA) or (dkgB)
   Evidence: PMID 10427017

104. 2-dehydro-L-gulonate reductase (NADH)
   2-Dehydro-L-gulonate + H+ + NADH → L-Idonate + NAD+  (cytosol)
   Genes: ghrB
   Evidence: PMID 9811658

105. L-idonate 5-dehydrogenase, EC 1.1.1.264, 1.1.1.366
   5-Dehydro-D-gluconate + H+ + NADH ⇌ L-Idonate + NAD+  (cytosol)
   Genes: idnD
   Evidence: PMID 9658018

106. 2-dehydro-L-gulonate reductase (NADPH)
   2-Dehydro-L-gulonate + H+ + NADPH → L-Idonate + NADP+  (cytosol)
   Genes: ghrB
   Evidence: PMID 9811658

107. 2,5-diketo-D-gluconate reductase (NADH)
   2,5-diketo-D-gluconate + H+ + NADH → 5-Dehydro-D-gluconate + NAD+  (cytosol)
   Genes: ghrB
   Evidence: PMID 9811658

108. L-indonate 5-dehydrogenase (NADP), EC 1.1.1.264
   5-Dehydro-D-gluconate + H+ + NADPH → L-Idonate + NADP+  (cytosol)
   Genes: idnD
   Evidence: PMID 9658018

109. 2,5-diketo-D-gluconate reductase (NADPH), EC 1.1.1, 1.1.1.215
   2,5-diketo-D-gluconate + H+ + NADPH → 5-Dehydro-D-gluconate + NADP+  (cytosol)
   Genes: ghrB
   Evidence: PMID 9811658

110. 2,3 dioxo-L-gulonate reductase, EC 1.1.1.130
   2,3-Dioxo-L-gulonate + H+ + NADH → 3-Dehydro-L-gulonate + NAD+  (cytosol)
   Genes: yiaK
   Evidence: PMID 11741871

111. 3-keto-L-gulonate kinase, EC 2.7.1.53
   3-Dehydro-L-gulonate + ATP → 3-keto-L-gulonate-6-phosphate + ADP + H+  (cytosol)
   Genes: lyxK
   Evidence: PMID 11741871, 9525947
   Note: MKA
by "cryptic" gene in ecoli

112. L-fucose isomerase, EC 5.3.1.25
   L-Fucose ⇌ L-fuculose  (cytosol)
   Genes: fucI

113. L-fuculokinase, EC 2.7.1.51
   ATP + L-fuculose → ADP + L-Fuculose 1-phosphate + H+  (cytosol)
   Genes: fucK
   Note: JLR- had to add a proton to make it balance

114. beta-fructofuranosidase, EC 3.2.1.26
   H2O + Sucrose 6-phosphate → D-Fructose + D-Glucose 6-phosphate  (cytosol)

115. fructose-1-phosphate kinase, EC 2.7.1.56
   ATP + D-Fructose 1-phosphate → ADP + D-Fructose 1,6-bisphosphate + H+  (cytosol)
   Genes: fruK
   Note: LOCUS:b2168#ABBREVIATION:fruK#ECNUMBERS:2.7.1.56#

116. fructoselysine 3-epimerase
   psicoselysine ⇌ fructoselysine  (cytosol)
   Genes: frlC
   Evidence: PMID 14641112
   Note: AMF
PMID: 14641112

117. Fructoselysine Kinase
   ATP + fructoselysine → ADP + fructoselysine Phosphate + H+  (cytosol)
   Genes: frlD
   Evidence: PMID 12147680
   Note: MKA
Km = 18 microM
part of Pfk-B / ribokinase family

118. glycerol 2-phosphate phosphatase (periplasmic), EC 3.1.3.19
   Glycerol 2-phosphate + H2O → Glycerol + Phosphate  (periplasm)
   Genes: aphA

119. galactarate dehydratase, EC 4.2.1.42
   D-Galactarate → 5-Dehydro-4-deoxy-D-glucarate + H2O  (cytosol)
   Genes: garD
   Evidence: PMID 9772162

120. 5-dehydro-4-deoxyglucarate aldolase, EC 4.1.2.20
   5-Dehydro-4-deoxy-D-glucarate → 2-Hydroxy-3-oxopropanoate + Pyruvate  (cytosol)
   Genes: garL
   Evidence: PMID 9772162

121. hydroxypyruvate isomerase, EC 5.3.1.22
   Hydroxypyruvate ⇌ 2-Hydroxy-3-oxopropanoate  (cytosol)
   Genes: hyi
   Evidence: PMID 10561547

122. tartronate semialdehyde reductase, EC 1.1.1.60
   2-Hydroxy-3-oxopropanoate + H+ + NADH ⇌ (R)-Glycerate + NAD+  (cytosol)
   Genes: (glxR) or (garR)
   Evidence: PMID 9772162, 10978349

123. L-galactonate oxidoreductase, EC 1.1.1.
   L-Galactonate + NAD+ → H+ + NADH + D-Tagaturonate  (cytosol)
   Genes: lgoD

124. glucuronate isomerase (D-galacturonate), EC 5.3.1.12
   D-Galacturonate ⇌ D-Tagaturonate  (cytosol)
   Genes: uxaC
   Note: LOCUS:b3092#ABBREVIATION:uxaC#ECNUMBERS:5.3.1.12#

125. tagaturonate reductase, EC 1.1.1.58
   D-Altronate + NAD+ ⇌ H+ + NADH + D-Tagaturonate  (cytosol)
   Genes: uxaB
   Note: JLR- reversible form of TAGUR

126. galactonate dehydratase, EC 4.2.1.6
   D-Galactonate → 2-Dehydro-3-deoxy-D-galactonate + H2O  (cytosol)
   Genes: dgoD

127. 2-dehydro-3-deoxygalactonokinase, EC 2.7.1.58
   2-Dehydro-3-deoxy-D-galactonate + ATP → 2-Dehydro-3-deoxy-D-galactonate 6-phosphate + ADP + H+  (cytosol)
   Genes: dgoK

128. aldose-1-epimerase, EC 5.1.3.3
   beta D-Galactose → D-Galactose  (periplasm)
   Genes: galM
   Evidence: PMID 7966338

129. a-galactosidase (melibiose), EC 3.2.1.22
   H2O + Melibiose → D-Galactose + D-Glucose  (cytosol)
   Genes: melA

130. galactokinase, EC 2.7.1.6
   ATP + D-Galactose ⇌ ADP + alpha-D-Galactose 1-phosphate + H+  (cytosol)
   Genes: (galK) or (wcaK)
   Note: JLR - added reversible form of GALK

131. glucarate dehydratase, EC 4.2.1.40
   D-Glucarate → 5-Dehydro-4-deoxy-D-glucarate + H2O  (cytosol)
   Genes: (gudX) or (gudD)
   Evidence: PMID 9772162

132. Galactitol-1-phosphate dehydrogenase, EC 1.1.1.251, 1.1.1.
   Galactitol 1-phosphate + NAD+ ⇌ H+ + NADH + D-Tagatose 6-phosphate  (cytosol)
   Genes: gatD
   Note: JLR- EC 1.1.1.251 generates the L-form of tagatose-6-phosphate, used this reaction because EcoCyc indicates that it generates the D-form

133. Phosphofructokinase, EC 2.7.1.11
   ATP + D-Tagatose 6-phosphate → ADP + H+ + D-Tagatose 1,6-biphosphate  (cytosol)
   Genes: pfkA
   Evidence: PMID 10931310
   Note: Also EC 2.7.1.144
JLR

134. glucuronate isomerase (D-glucuronate), EC 5.3.1.12
   D-Glucuronate ⇌ D-Fructuronate  (cytosol)
   Genes: uxaC
   Note: LOCUS:b3092#ABBREVIATION:uxaC#ECNUMBERS:5.3.1.12#

135. Mannonate oxidoreductase, EC 1.1.1.57
   D-Mannonate + NAD+ ⇌ D-Fructuronate + H+ + NADH  (cytosol)
   Genes: uxuB

136. Hydroxypyruvate reductase (NADH), EC 1.1.1.26, 1.1.1.29, 1.1.1.81
   H+ + Hydroxypyruvate + NADH → (R)-Glycerate + NAD+  (cytosol)
   Genes: (ghrA) or (ghrB)
   Evidence: PMID 11237876

137. Hydroxypyruvate reductase (NADPH), EC 1.1.1, 1.1.1.79, 1.1.1.81
   H+ + Hydroxypyruvate + NADPH → (R)-Glycerate + NADP+  (cytosol)
   Genes: (ghrB) or (ghrA)
   Evidence: PMID 11237876

138. Acetyl-CoA:hexanoate-CoA transferase, EC 2.8.3.8
   Acetyl-CoA + Hexanoate (n-C6:0) → Acetate + Hexanoyl-CoA (n-C6:0CoA)  (cytosol)
   Genes: atoA and atoD

139. b-galactosidase, EC 3.2.1.23
   H2O + Lactose → D-Galactose + D-Glucose  (cytosol)
   Genes: lacZ
   Note: Some enzymes in this group hydrolyse a-L-arabinosides; some animal enzymes also hydrolyse b-D-fucosides and b-D-glucosides; cf. EC 3.2.1.108 lactase

140. b-galactosidase, EC 3.2.1.108
   H2O + Lactose → D-Galactose + D-Glucose  (periplasm)
   Genes: bglX
   Note: Some enzymes in this group hydrolyse a-L-arabinosides; some animal enzymes also hydrolyse b-D-fucosides and b-D-glucosides; cf. EC 3.2.1.108 lactase

141. Lyxose isomerase, EC 5.3.1.-
   L-Lyxose → L-Xylulose  (cytosol)
   Genes: rhaA
   Evidence: PMID 1650346

142. L-xylulokinase, EC 2.7.1.53
   ATP + L-Xylulose → ADP + H+ + L-Xylulose 5-phosphate  (cytosol)
   Genes: (araB) or (lyxK)
   Evidence: PMID 9525947, 7961955, 11747300

143. malate decarboxylating oxidoreductase (decarboxylating), EC 1.1.1.83
   D-Malate + NAD+ → CO2 + NADH + Pyruvate  (cytosol)
   Genes: dmlA

144. 2-O-alpha-mannosyl-6-phosphate-D-glycerate hydrolase, EC 3.2.1.170
   H2O + 2(alpha-D-Mannosyl-6-phosphate)-D-glycerate → (R)-Glycerate + D-Mannose 6-phosphate  (cytosol)
   Genes: mngB
   Evidence: PMID 14645248

145. mannose 6-phosphate phosphatase
   H2O + D-Mannose 6-phosphate → D-Mannose + Phosphate  (cytosol)
   Genes: ybiV
   Evidence: PMID 15657928

146. hexokinase (D-mannose:ATP), EC 2.7.1.7
   ATP + D-Mannose → ADP + H+ + D-Mannose 6-phosphate  (cytosol)
   Evidence: PMID 4557975
   Note: D-Glucose, D-mannose, D-fructose, sorbitol and D-glucosamine can act as acceptors; ITP and dATP can act as donors. The liver isoenzyme has sometimes been called glucokinase.
also active in ecoli PMID: 4557975

147. phosphomannomutase, EC 5.4.2.8
   D-Mannose 1-phosphate ⇌ D-Mannose 6-phosphate  (cytosol)
   Genes: cpsG
   Note: LOCUS:b2048#ABBREVIATION:cpsG#ECNUMBERS:5.4.2.8#

148. D-mannonate hydrolyase, EC 4.2.1.8
   D-Mannonate → 2-Dehydro-3-deoxy-D-gluconate + H2O  (cytosol)
   Genes: uxuA
   Note: LOCUS:b4322#ABBREVIATION:uxuA#ECNUMBERS:4.2.1.8#

149. 2-Oxobutanoate formate lyase, EC 2.3.1, 2.3.1.54
   2-Oxobutanoate + CoA → Formate + Propanoyl-CoA  (cytosol)
   Genes: (grcA) and (pflA and pflB) or (pflA and tdcE) or (pflA and pflB)
   Evidence: PMID 9484901

150. Phosphoglycolate phosphatase, EC 3.1.3.18
   2-Phosphoglycolate + H2O → Glycolate + Phosphate  (cytosol)
   Genes: gph
   Evidence: PMID 11752253, 7603433

151. Glycolate oxidase
   Glycolate + Ubiquinone-8 → Glyoxylate + Ubiquinol-8  (cytosol)
   Genes: glcF and glcD and glcE
   Note: JLR- not sure about electron acceptor

152. Glycolate oxidase
   Glycolate + Menaquinone 8 → Glyoxylate + Menaquinol 8  (cytosol)
   Genes: glcF and glcD and glcE

153. Glycolate oxidase
   2-Demethylmenaquinone 8 + Glycolate → 2-Demethylmenaquinol 8 + Glyoxylate  (cytosol)
   Genes: glcF and glcD and glcE

154. Phytase (periplasm)
   6 H2O + myo-Inositol hexakisphosphate → myo-Inositol + 6 Phosphate  (periplasm)
   Genes: appA
   Evidence: PMID 8387749, 10696472
   Note: JLR 
3.1.3.8 and 3.1.8.26

155. phosphopentomutase 2 (deoxyribose), EC 5.4.2.7
   2-Deoxy-D-ribose 1-phosphate ⇌ 2-Deoxy-D-ribose 5-phosphate  (cytosol)
   Genes: deoB

156. deoxyribose-phosphate aldolase, EC 4.1.2.4
   2-Deoxy-D-ribose 5-phosphate → Acetaldehyde + Glyceraldehyde 3-phosphate  (cytosol)
   Genes: deoC
   Note: LOCUS:b4381#ABBREVIATION:deoC#ECNUMBERS:4.1.2.4#

157. Phenylpropanoate Dioxygenase, EC 1.14.12.19
   H+ + NADH + O2 + Phenylpropanoate → cis-3-(3-carboxyethyl)-3,5-cyclohexadiene-1,2-diol + NAD+  (cytosol)
   Genes: hcaD and hcaF and hcaE and hcaC
   Evidence: PMID 9603882
   Note: JLR- see PMID 9603882

158. 2,3-dihydroxyphenylpropionate dehydrogenase, EC 1.3.1.87
   cis-3-(3-carboxyethyl)-3,5-cyclohexadiene-1,2-diol + NAD+ → 3-(2,3-Dihydroxyphenyl)propanoate + H+ + NADH  (cytosol)
   Genes: hcaB
   Evidence: PMID 9603882
   Note: JLR -see PMID 9603882

159. ribose 1-phosphokinase
   ATP + alpha-D-Ribose 1-phosphate → ADP + H+ + D-Ribose 1,5-bisphosphate  (cytosol)
   Evidence: PMID 12700258

160. ribose-1,5-bisphosphokinase, EC 2.7.4.23
   ATP + D-Ribose 1,5-bisphosphate → ADP + 5-Phospho-alpha-D-ribose 1-diphosphate  (cytosol)
   Genes: phnN
   Evidence: PMID 12700258
   Note: AMF
same end product as phosphoribosylpyrophosphate synthetase

161. ribose 5-phosphate phosphatase
   H2O + alpha-D-Ribose 5-phosphate → Phosphate + D-Ribose  (periplasm)
   Genes: aphA

162. L-rhamnose isomerase, EC 5.3.1.14
   L-Rhamnose ⇌ L-Rhamnulose  (cytosol)
   Genes: rhaA
   Note: LOCUS:b3903#ABBREVIATION:rhaA#ECNUMBERS:5.3.1.14#

163. rhamnulokinase, EC 2.7.1.5
   ATP + L-Rhamnulose → ADP + H+ + L-Rhamnulose 1-phosphate  (cytosol)
   Genes: rhaB
   Note: LOCUS:b3904#ABBREVIATION:rhaB#ECNUMBERS:2.7.1.5#

164. L(+)-tartrate dehydratase, EC 4.2.1.32
   L-tartrate → H2O + Oxaloacetate  (cytosol)
   Genes: ttdB and ttdA
   Evidence: PMID 8371115

165. Taurine dioxygenase, EC 1.14.11.17
   2-Oxoglutarate + O2 + Taurine → Aminoacetaldehyde + CO2 + H+ + Sulfite + Succinate  (cytosol)
   Genes: tauD
   Evidence: PMID 10563813

166. alpha,alpha-trehalase (periplasm), EC 3.2.1.28
   H2O + Trehalose → 2 D-Glucose  (periplasm)
   Genes: treA
   Evidence: PMID 8892826

167. UDP-N-acetyl-D-galactosamine pyrophosphohydrolase (periplasm), EC 3.6.1.45
   H2O + UDP-N-acetyl-D-galactosamine → N-Acetyl-D-galactosamine 1-phosphate + 2 H+ + UMP  (periplasm)
   Genes: ushA

168. N-acetyl-D-galactosamine 1-phosphatase (periplasm), EC 3.1.3.10
   N-Acetyl-D-galactosamine 1-phosphate + H2O → N-Acetyl-D-galactosamine + Phosphate  (periplasm)

169. UDP-N-acetyl-D-glucosamine pyrophosphohydrolase (periplasm), EC 3.6.1.45
   H2O + UDP-N-acetyl-D-glucosamine → N-Acetyl-D-glucosamine 1-phosphate + 2 H+ + UMP  (periplasm)
   Genes: ushA

170. N-acetyl-D-glucosamine 1-phosphatase (periplasm), EC 3.1.3.10
   N-Acetyl-D-glucosamine 1-phosphate + H2O → N-Acetyl-D-glucosamine + Phosphate  (periplasm)

171. UDPgalactose pyrophosphohydrolase, EC 3.6.1.45
   H2O + UDPgalactose → alpha-D-Galactose 1-phosphate + 2 H+ + UMP  (periplasm)
   Genes: ushA

172. D-galactose 1-phosphatase, EC 3.1.3.10
   alpha-D-Galactose 1-phosphate + H2O → D-Galactose + Phosphate  (periplasm)
   Genes: agp

173. UDPglucose pyrophosphohydrolase, EC 3.6.1.45
   H2O + UDPglucose → D-Glucose 1-phosphate + 2 H+ + UMP  (periplasm)
   Genes: ushA

174. UDP-D-glucuronate pyrophosphohydrolase (periplasm), EC 3.6.1.45
   H2O + UDP-D-glucuronate → D-Glucuronate 1-phosphate + 2 H+ + UMP  (periplasm)
   Genes: ushA

175. Glucuronate 1-phosphate phosphatase (periplasm)
   D-Glucuronate 1-phosphate + H2O → D-Glucuronate + Phosphate  (periplasm)

176. Uridine hydrolase, EC 3.2.2.8
   H2O + Uridine → D-Ribose + Uracil  (cytosol)
   Genes: (rihB) or (rihC) or (rihA)
   Evidence: PMID 14993681, 11027694

177. xylose isomerase, EC 5.3.1.5
   D-Xylose ⇌ D-Xylulose  (cytosol)
   Genes: xylA
   Note: Some enzymes also convert D-glucose to D-fructose

178. xylulokinase, EC 2.7.1.17
   ATP + D-Xylulose → ADP + H+ + D-Xylulose 5-phosphate  (cytosol)
   Genes: (xylB) or (araB)
   Evidence: PMID 11747300
   Note: LOCUS:b0063#ABBREVIATION:araB#ECNUMBERS:2.7.1.16#

179. gamma-glutamyl-gamma aminobutyric acid dehydrogenase, EC 1.2.1.-
   gamma-glutamyl-gamma-butyraldehyde + H2O + NADP+ ⇌ gamma-glutamyl-gamma aminobutyric acid + 2 H+ + NADPH  (cytosol)
   Genes: puuC
   Evidence: PMID 15590624, 1840553
   Note: MKA
AMF PMID: 15590624

180. gamma-glutamyl-gamma-aminobutyric acid hydrolase, EC 3.5.1.94
   gamma-glutamyl-gamma aminobutyric acid + H2O → 4-Aminobutanoate + L-Glutamate  (cytosol)
   Genes: puuD
   Evidence: PMID 15590624
   Note: MKA
AMF PMID: 15590624

181. gamma glutamyl putrescine synthase, EC 6.3.1.11
   ATP + L-Glutamate + Putrescine → ADP + gamma-glutamyl-putrescine + H+ + Phosphate  (cytosol)
   Genes: puuA
   Evidence: PMID 15590624

182. gamma glutamyl putrescine oxidase
   gamma-glutamyl-putrescine + H2O + O2 → gamma-glutamyl-gamma-butyraldehyde + Hydrogen peroxide + Ammonium  (cytosol)
   Genes: puuB
   Evidence: PMID 15590624